AGORA2 Salmonella enterica subsp enterica serovar Dublin str CT 02021853: Heme synthesis
Organism: Salmonella enterica subsp enterica serovar Dublin str CT 02021853
9 reactions and 11 genes.

- Fe2+ + Protoporphyrin → 2 H+ + Protoheme in the cytosol. Ferrochelatase, Cytosol, encoded by SED_RS02930.
- Farnesyl diphosphate + H2O + Protoheme → Heme O + Diphosphate in the cytosol. Heme O synthase (EC 2.5.1.-), encoded by SED_RS02685.
- L-Glutamate 1-semialdehyde ⇌ 5-Amino-4-oxopentanoate in the cytosol. glutamate-1-semialdehyde aminotransferase (EC 5.4.3.8), encoded by SED_RS01465.
- 2 5-Amino-4-oxopentanoate → 2 H2O + H+ + Porphobilinogen in the cytosol. Porphobilinogen Synthase (EC 4.2.1.24), encoded by SED_RS02345.
- H2O + 4 Porphobilinogen → Hydroxymethylbilane + 4 Ammonium in the cytosol. Hydroxymethylbilane Synthase (EC 2.5.1.61, 4.3.1.8), encoded by SED_RS20835.
- Hydroxymethylbilane → H2O + Uroporphyrinogen III in the cytosol. Uroporphyrinogen-Iii Synthase (EC 4.2.1.75), encoded by (WP_000025494.1 or SED_RS20830) or (SED_RS02335 or WP_001272702.1).
- 4 H+ + Uroporphyrinogen III → 4 CO2 + Coproporphyrinogen III in the cytosol. Uroporphyrinogen Decarboxylase (Uroporphyrinogen Iii) (EC 4.1.1.37), encoded by SED_RS21975.
- Coproporphyrinogen III + 2 H+ + O2 → 2 CO2 + 2 H2O + Protoporphyrinogen IX in the cytosol. Coproporphyrinogen Oxidase (O2 Required) (EC 1.3.3.3), encoded by SED_RS13790.
- UroporphyrinogenI + 4 H+ → 4 CO2 + Coproporphyrinogen I in the cytosol. uroporphyrinogen decarboxylase (uroporphyrinogen I) (EC 4.1.1.37), encoded by SED_RS21975.

Genes: SED_RS13790, SED_RS02930, SED_RS01465, SED_RS02685, SED_RS20835, SED_RS02345, WP_000025494.1, SED_RS20830, SED_RS02335, WP_001272702.1, SED_RS21975